ArabidopsisCoreModel (antoniofranky/COCOA.jl): pentose phosphate pathway
Organism: an organism or community that the file does not name
5 reactions and 15 genes.

reaction | equation | compartment | EC | gene rule | PMID
G6P dehydrogenase | NADP+ + D-Glucose 6-phosphate -> H+ + NADPH + Glucono-delta-lactone-6-phosphate | chloroplast | 1.1.1.49 | G6PD2 or G6PD3 or G6PD5 or G6PD1 or G6PD4 | -
6-Phosphogluconolactonase | H2O + Glucono-delta-lactone-6-phosphate -> H+ + 6-Phospho-D-gluconate | chloroplast | 3.1.1.31 | PGL1 or PGL2 or PGL5 or PGL4 or PGL3 | -
6PG dehydrogenase | NAD+ + 6-Phospho-D-gluconate <-> CO2 + Ribulose 5-phosphate + NADH | chloroplast | 1.1.1.44 | PGD2 or PGD1 or PGD3 | -
6PG dehydrogenase | NADP+ + 6-Phospho-D-gluconate <-> NADPH + CO2 + Ribulose 5-phosphate | chloroplast | 1.1.1.44 | PGD2 or PGD1 or PGD3 | -
Transaldolase | D-Glyceraldehyde 3-phosphate + Sedoheptulose 7-phosphate <-> D-Fructose 6-phosphate + Erythrose 4-phosphate | chloroplast | 2.2.1.2 | TRA2 or At1g12230 | -

Genes: G6PD2, G6PD3, G6PD5, G6PD1, G6PD4, PGL1, PGL2, PGL5, PGL4, PGL3, PGD2, PGD1, PGD3, TRA2, At1g12230